One subsystem of EMBL GEMs Succinivibrio dextrinosolvens DSM 3072, a genome-scale metabolic model of Succinivibrio dextrinosolvens DSM 3072: 3 reactions and 1 gene.
The model file names no subsystems; reactions are grouped by the subsystem or pathway that their identifiers have in BiGG, VMH, KEGG or MetaCyc, so a group may be only a fragment of its pathway.

1. Fatty acid  CoA ligase  hexadecanoate, EC 6.2.1.3
   ATP + CoA + Hexadecanoate (n-C16:0) -> AMP + Palmitoyl-CoA (n-C16:0CoA) + Diphosphate  (cytosol)
   Genes: WP_078928660.1

2. Fatty acid  CoA ligase  hexadecenoate
   ATP + CoA + Hexadecenoate (n-C16:1) -> AMP + Hexadecenoyl-CoA (n-C16:1CoA) + Diphosphate  (cytosol)
   Genes: WP_078928660.1

3. Fatty acid  CoA ligase  octadecenoate
   ATP + CoA + Octadecenoate (n-C18:1) -> AMP + Octadecenoyl-CoA (n-C18:1CoA) + Diphosphate  (cytosol)
   Genes: WP_078928660.1

Subsystem: Fatty acid activation